Thiamine metabolism in Lachnoclostridium nov ERR1022305
Subsystem of AGORA2 Lachnoclostridium nov ERR1022305, a genome-scale metabolic model of Lachnoclostridium nov ERR1022305, version 2.01. It holds 9 reactions and 10 genes.
Reactions are grouped by the subsystem they have in other AGORA2 strains.

1. 4-amino-5-hydroxymethyl-2-methylpyrimidine synthetase
   5-amino-1-(5-phospho-D-ribosyl)imidazole + Water -> 4-Amino-5-hydroxymethyl-2-methylpyrimidine + glycolaldehyde + 0.5 O2 + hydrogenphosphate  (cytoplasm)
   Genes: ERR1022305.contigs.RAST.CDS.1594

2. hydroxymethylpyrimidine kinase (ATP), EC 2.7.1.49
   4-Amino-5-hydroxymethyl-2-methylpyrimidine + ATP -> 4-Amino-2-methyl-5-phosphomethylpyrimidine + ADP + proton  (cytoplasm)
   Genes: ERR1022305.contigs.RAST.CDS.2564

3. phosphomethylpyrimidine kinase, EC 2.7.4.7
   4-Amino-2-methyl-5-phosphomethylpyrimidine + ATP -> 2-Methyl-4-amino-5-hydroxymethylpyrimidine diphosphate + ADP  (cytoplasm)
   Genes: ERR1022305.contigs.RAST.CDS.2564

4. thiamine-phosphate diphosphorylase, EC 2.5.1.3
   2-Methyl-4-amino-5-hydroxymethylpyrimidine diphosphate + 4-Methyl-5-(2-phosphoethyl)-thiazole + proton -> Diphosphate + Thiamin monophosphate  (cytoplasm)
   Genes: ERR1022305.contigs.RAST.CDS.2566

5. thiamine-phosphate kinase, EC 2.7.4.16
   ATP + Thiamin monophosphate -> ADP + Thiamine diphosphate  (cytoplasm)
   Genes: ERR1022305.contigs.RAST.CDS.2061

6. 4-amino-2-methyl-5-phosphomethylpyrimidine synthetase
   5-amino-1-(5-phospho-D-ribosyl)imidazole + Water + Nicotinamide adenine dinucleotide -> 4-Amino-2-methyl-5-phosphomethylpyrimidine + 2 Formate + 3 proton + Nicotinamide adenine dinucleotide - reduced  (cytoplasm)

7. hydroxyethylthiazole kinase, EC 2.7.1.50
   4-Methyl-5-(2-hydroxyethyl)-thiazole + ATP -> 4-Methyl-5-(2-phosphoethyl)-thiazole + ADP + proton  (cytoplasm)
   Genes: ERR1022305.contigs.RAST.CDS.2567

8. thiazole phosphate synthesis
   ATP + L-cysteine + 1-deoxy-D-xylulose 5-phosphate + L-tyrosine -> 4-Hydroxy-benzyl alcohol + 4-Methyl-5-(2-phosphoethyl)-thiazole + L-alanine + AMP + Carbon dioxide + Water + proton + Diphosphate  (cytoplasm)
   Genes: unknown genes and (ERR1022305.contigs.RAST.CDS.1484 or ERR1022305.contigs.RAST.CDS.1544 or ERR1022305.contigs.RAST.CDS.2331 or ERR1022305.contigs.RAST.CDS.1262) and unknown gene

9. Thiamin Pyrophosphokinase (Ec 2.7.6.2)
   ATP + Thiamin -> AMP + proton + Thiamine diphosphate  (cytoplasm)
   Genes: ERR1022305.contigs.RAST.CDS.437